Pyrimidine catabolism in an organism or community that the file does not name
Subsystem of SRR9206107.asm1 (Gibbons-Lab/2021_microbiome_course_data), a genome-scale metabolic model of an organism or community that the file does not name. It holds 3 reactions and 3 genes.
The model file names no subsystems; reactions are grouped by the subsystem or pathway that their identifiers have in BiGG, VMH, KEGG or MetaCyc, so a group may be only a fragment of its pathway.

- 5,6-Dihydrothymine + H2O → 3-Ureidoisobutyrate + H+ in the cytosol. Dihydropyrimidinase (dihydrothymine) (EC 3.5.2.2), encoded by k141_109_78.
- 5,6-dihydrouracil + NADP+ ⇌ H+ + NADPH + Uracil in the cytosol. Dihydrouracil dehydrogenase (NADP) (EC 1.3.1.2), encoded by k141_60_75 or (k141_60_75 and k141_98_53).
- 5,6-Dihydrothymine + NADP+ ⇌ H+ + NADPH + Thymine in the cytosol. Dihydrothymin dehydrogenase (NADP) (EC 1.3.1.2), encoded by k141_60_75 or (k141_60_75 and k141_98_53).